Pathway: Metabolic pathways - Xanthobacter dioxanivorans (part 1 of 9)
KEGG pathway xdi01100
Organism: Xanthobacter dioxanivorans (Prokaryotes > Bacteria > Alphaproteobacteria > Xanthobacter)
Derived from the reference map by orthology, which does not show that the pathway is active here.
Class: Pathway map

Fatty acid biosynthesis, elongation (module M00083, complete in this genome)
(1) Acetyl-[acyl-carrier protein] + Malonyl-[acyl-carrier protein] <=> Acetoacetyl-[acp]. Acetyl-[acyl-carrier protein] + Malonyl-[acyl-carrier protein] <=> Acetoacetyl-[acp] + CO2 + Acyl-carrier protein (R04355, EC 2.3.1.179, 2.3.1.41). Catalysed by 3-oxoacyl-[acyl-carrier-protein] synthase I: fabB (EZH22_04445); 3-oxoacyl-[acyl-carrier-protein] synthase II: fabF (EZH22_16810).
(2) Acetoacetyl-[acp] <=> (3R)-3-Hydroxybutanoyl-[acyl-carrier protein]. (3R)-3-Hydroxybutanoyl-[acyl-carrier protein] + NADP+ <=> Acetoacetyl-[acp] + NADPH + H+ (R04533, EC 1.1.1.100). Catalysed by 3-oxoacyl-[acyl-carrier protein] reductase: EZH22_02845, EZH22_02850, EZH22_05075, EZH22_10310, EZH22_14315, EZH22_15210, EZH22_16535, EZH22_16690, EZH22_25740, fabG (EZH22_26575), EZH22_28050.
(3) (3R)-3-Hydroxybutanoyl-[acyl-carrier protein] <=> But-2-enoyl-[acyl-carrier protein]. (3R)-3-Hydroxybutanoyl-[acyl-carrier protein] <=> But-2-enoyl-[acyl-carrier protein] + H2O (R04428, EC 4.2.1.59). Catalysed by 3-hydroxyacyl-[acyl-carrier protein] dehydratase / trans-2-decenoyl-[acyl-carrier protein] isomerase: fabA (EZH22_04450); 3-hydroxyacyl-[acyl-carrier-protein] dehydratase: EZH22_16550, fabZ (EZH22_18610).
(4) But-2-enoyl-[acyl-carrier protein] <=> Butyryl-[acp]. Butyryl-[acp] + NAD+ <=> But-2-enoyl-[acyl-carrier protein] + NADH + H+ (R04429, EC 1.3.1.9). Catalysed by enoyl-[acyl-carrier protein] reductase I: fabI (EZH22_04440), fabI (EZH22_15715), fabI (EZH22_19395). Alternatively: Butyryl-[acp] + NADP+ <=> But-2-enoyl-[acyl-carrier protein] + NADPH + H+ (R04430, EC 1.3.1.10). Catalysed by enoyl-[acyl-carrier protein] reductase I: fabI.
(5) Butyryl-[acp] + Malonyl-[acyl-carrier protein] <=> 3-Oxohexanoyl-[acp]. Butyryl-[acp] + Malonyl-[acyl-carrier protein] <=> 3-Oxohexanoyl-[acp] + CO2 + Acyl-carrier protein (R04952, EC 2.3.1.179, 2.3.1.41). Catalysed by 3-oxoacyl-[acyl-carrier-protein] synthase I: fabB; 3-oxoacyl-[acyl-carrier-protein] synthase II: fabF.
(6) 3-Oxohexanoyl-[acp] <=> (3R)-3-Hydroxyhexanoyl-[acyl-carrier protein]. (3R)-3-Hydroxyhexanoyl-[acyl-carrier protein] + NADP+ <=> 3-Oxohexanoyl-[acp] + NADPH + H+ (R04953, EC 1.1.1.100). Catalysed by 3-oxoacyl-[acyl-carrier protein] reductase: EZH22_02845, EZH22_02850, EZH22_05075, EZH22_10310, EZH22_14315, EZH22_15210, EZH22_16535, EZH22_16690, EZH22_25740, fabG, EZH22_28050.
(7) (3R)-3-Hydroxyhexanoyl-[acyl-carrier protein] <=> trans-Hex-2-enoyl-[acp]. (3R)-3-Hydroxyhexanoyl-[acyl-carrier protein] <=> trans-Hex-2-enoyl-[acp] + H2O (R04954, EC 4.2.1.59). Catalysed by 3-hydroxyacyl-[acyl-carrier protein] dehydratase / trans-2-decenoyl-[acyl-carrier protein] isomerase: fabA; 3-hydroxyacyl-[acyl-carrier-protein] dehydratase: EZH22_16550, fabZ.
(8) trans-Hex-2-enoyl-[acp] <=> Hexanoyl-[acp]. Hexanoyl-[acp] + NAD+ <=> trans-Hex-2-enoyl-[acp] + NADH + H+ (R04955, EC 1.3.1.9). Catalysed by enoyl-[acyl-carrier protein] reductase I: fabI. Alternatively: Hexanoyl-[acp] + NADP+ <=> trans-Hex-2-enoyl-[acp] + NADPH + H+ (R04956, EC 1.3.1.10). Catalysed by enoyl-[acyl-carrier protein] reductase I: fabI.
(9) Hexanoyl-[acp] + Malonyl-[acyl-carrier protein] <=> 3-Oxooctanoyl-[acp]. Hexanoyl-[acp] + Malonyl-[acyl-carrier protein] <=> 3-Oxooctanoyl-[acp] + CO2 + Acyl-carrier protein (R04957, EC 2.3.1.179, 2.3.1.41). Catalysed by 3-oxoacyl-[acyl-carrier-protein] synthase I: fabB; 3-oxoacyl-[acyl-carrier-protein] synthase II: fabF.
(10) 3-Oxooctanoyl-[acp] <=> (3R)-3-Hydroxyoctanoyl-[acyl-carrier protein]. (3R)-3-Hydroxyoctanoyl-[acyl-carrier protein] + NADP+ <=> 3-Oxooctanoyl-[acp] + NADPH + H+ (R04536, EC 1.1.1.100). Catalysed by 3-oxoacyl-[acyl-carrier protein] reductase: EZH22_02845, EZH22_02850, EZH22_05075, EZH22_10310, EZH22_14315, EZH22_15210, EZH22_16535, EZH22_16690, EZH22_25740, fabG, EZH22_28050.
(11) (3R)-3-Hydroxyoctanoyl-[acyl-carrier protein] <=> trans-Oct-2-enoyl-[acp]. (3R)-3-Hydroxyoctanoyl-[acyl-carrier protein] <=> trans-Oct-2-enoyl-[acp] + H2O (R04537, EC 4.2.1.59). Catalysed by 3-hydroxyacyl-[acyl-carrier protein] dehydratase / trans-2-decenoyl-[acyl-carrier protein] isomerase: fabA; 3-hydroxyacyl-[acyl-carrier-protein] dehydratase: EZH22_16550, fabZ.
(12) trans-Oct-2-enoyl-[acp] <=> Octanoyl-[acp]. Octanoyl-[acp] + NAD+ <=> trans-Oct-2-enoyl-[acp] + NADH + H+ (R04958, EC 1.3.1.9). Catalysed by enoyl-[acyl-carrier protein] reductase I: fabI. Alternatively: Octanoyl-[acp] + NADP+ <=> trans-Oct-2-enoyl-[acp] + NADPH + H+ (R04959, EC 1.3.1.10). Catalysed by enoyl-[acyl-carrier protein] reductase I: fabI.
(13) Octanoyl-[acp] + Malonyl-[acyl-carrier protein] <=> 3-Oxodecanoyl-[acp]. Octanoyl-[acp] + Malonyl-[acyl-carrier protein] <=> 3-Oxodecanoyl-[acp] + CO2 + Acyl-carrier protein (R04960, EC 2.3.1.179, 2.3.1.41). Catalysed by 3-oxoacyl-[acyl-carrier-protein] synthase I: fabB; 3-oxoacyl-[acyl-carrier-protein] synthase II: fabF.
(14) 3-Oxodecanoyl-[acp] <=> (3R)-3-Hydroxydecanoyl-[acyl-carrier protein]. (3R)-3-Hydroxydecanoyl-[acyl-carrier protein] + NADP+ <=> 3-Oxodecanoyl-[acp] + NADPH (R04534, EC 1.1.1.100). Catalysed by 3-oxoacyl-[acyl-carrier protein] reductase: EZH22_02845, EZH22_02850, EZH22_05075, EZH22_10310, EZH22_14315, EZH22_15210, EZH22_16535, EZH22_16690, EZH22_25740, fabG, EZH22_28050.
(15) (3R)-3-Hydroxydecanoyl-[acyl-carrier protein] <=> trans-Dec-2-enoyl-[acp]. (3R)-3-Hydroxydecanoyl-[acyl-carrier protein] <=> trans-Dec-2-enoyl-[acp] + H2O (R04535, EC 4.2.1.59). Catalysed by 3-hydroxyacyl-[acyl-carrier protein] dehydratase / trans-2-decenoyl-[acyl-carrier protein] isomerase: fabA; 3-hydroxyacyl-[acyl-carrier-protein] dehydratase: EZH22_16550, fabZ.
(16) trans-Dec-2-enoyl-[acp] <=> Decanoyl-[acp]. Decanoyl-[acp] + NAD+ <=> trans-Dec-2-enoyl-[acp] + NADH + H+ (R04961, EC 1.3.1.9). Catalysed by enoyl-[acyl-carrier protein] reductase I: fabI. Alternatively: Decanoyl-[acp] + NADP+ <=> trans-Dec-2-enoyl-[acp] + NADPH + H+ (R04962, EC 1.3.1.10). Catalysed by enoyl-[acyl-carrier protein] reductase I: fabI.
(17) Decanoyl-[acp] + Malonyl-[acyl-carrier protein] <=> 3-Oxododecanoyl-[acp]. Decanoyl-[acp] + Malonyl-[acyl-carrier protein] <=> 3-Oxododecanoyl-[acp] + CO2 + Acyl-carrier protein (R04963, EC 2.3.1.179, 2.3.1.41). Catalysed by 3-oxoacyl-[acyl-carrier-protein] synthase I: fabB; 3-oxoacyl-[acyl-carrier-protein] synthase II: fabF.
(18) 3-Oxododecanoyl-[acp] <=> (3R)-3-Hydroxydodecanoyl-[acyl-carrier protein]. (3R)-3-Hydroxydodecanoyl-[acyl-carrier protein] + NADP+ <=> 3-Oxododecanoyl-[acp] + NADPH + H+ (R04964, EC 1.1.1.100). Catalysed by 3-oxoacyl-[acyl-carrier protein] reductase: EZH22_02845, EZH22_02850, EZH22_05075, EZH22_10310, EZH22_14315, EZH22_15210, EZH22_16535, EZH22_16690, EZH22_25740, fabG, EZH22_28050.
(19) (3R)-3-Hydroxydodecanoyl-[acyl-carrier protein] <=> trans-Dodec-2-enoyl-[acp]. (3R)-3-Hydroxydodecanoyl-[acyl-carrier protein] <=> trans-Dodec-2-enoyl-[acp] + H2O (R04965, EC 4.2.1.59). Catalysed by 3-hydroxyacyl-[acyl-carrier protein] dehydratase / trans-2-decenoyl-[acyl-carrier protein] isomerase: fabA; 3-hydroxyacyl-[acyl-carrier-protein] dehydratase: EZH22_16550, fabZ.
(20) trans-Dodec-2-enoyl-[acp] <=> Dodecanoyl-[acyl-carrier protein]. Dodecanoyl-[acyl-carrier protein] + NAD+ <=> trans-Dodec-2-enoyl-[acp] + NADH + H+ (R04724, EC 1.3.1.9). Catalysed by enoyl-[acyl-carrier protein] reductase I: fabI. Alternatively: Dodecanoyl-[acyl-carrier protein] + NADP+ <=> trans-Dodec-2-enoyl-[acp] + NADPH + H+ (R04725, EC 1.3.1.10). Catalysed by enoyl-[acyl-carrier protein] reductase I: fabI.
(21) Dodecanoyl-[acyl-carrier protein] + Malonyl-[acyl-carrier protein] <=> 3-Oxotetradecanoyl-[acp]. Dodecanoyl-[acyl-carrier protein] + Malonyl-[acyl-carrier protein] <=> 3-Oxotetradecanoyl-[acp] + CO2 + Acyl-carrier protein (R04726, EC 2.3.1.179, 2.3.1.41). Catalysed by 3-oxoacyl-[acyl-carrier-protein] synthase I: fabB; 3-oxoacyl-[acyl-carrier-protein] synthase II: fabF.
(22) 3-Oxotetradecanoyl-[acp] <=> (3R)-3-Hydroxytetradecanoyl-[acyl-carrier protein]. (3R)-3-Hydroxytetradecanoyl-[acyl-carrier protein] + NADP+ <=> 3-Oxotetradecanoyl-[acp] + NADPH + H+ (R04566, EC 1.1.1.100). Catalysed by 3-oxoacyl-[acyl-carrier protein] reductase: EZH22_02845, EZH22_02850, EZH22_05075, EZH22_10310, EZH22_14315, EZH22_15210, EZH22_16535, EZH22_16690, EZH22_25740, fabG, EZH22_28050.
(23) (3R)-3-Hydroxytetradecanoyl-[acyl-carrier protein] <=> trans-Tetradec-2-enoyl-[acp]. (3R)-3-Hydroxytetradecanoyl-[acyl-carrier protein] <=> trans-Tetradec-2-enoyl-[acp] + H2O (R04568, EC 4.2.1.59). Catalysed by 3-hydroxyacyl-[acyl-carrier protein] dehydratase / trans-2-decenoyl-[acyl-carrier protein] isomerase: fabA; 3-hydroxyacyl-[acyl-carrier-protein] dehydratase: EZH22_16550, fabZ.
(24) trans-Tetradec-2-enoyl-[acp] <=> Tetradecanoyl-[acp]. Tetradecanoyl-[acp] + NAD+ <=> trans-Tetradec-2-enoyl-[acp] + NADH + H+ (R04966, EC 1.3.1.9). Catalysed by enoyl-[acyl-carrier protein] reductase I: fabI. Alternatively: Tetradecanoyl-[acp] + NADP+ <=> trans-Tetradec-2-enoyl-[acp] + NADPH + H+ (R04967, EC 1.3.1.10). Catalysed by enoyl-[acyl-carrier protein] reductase I: fabI.
(25) Tetradecanoyl-[acp] + Malonyl-[acyl-carrier protein] <=> 3-Oxohexadecanoyl-[acp]. Tetradecanoyl-[acp] + Malonyl-[acyl-carrier protein] <=> 3-Oxohexadecanoyl-[acp] + CO2 + Acyl-carrier protein (R04968, EC 2.3.1.179, 2.3.1.41). Catalysed by 3-oxoacyl-[acyl-carrier-protein] synthase I: fabB; 3-oxoacyl-[acyl-carrier-protein] synthase II: fabF.
(26) 3-Oxohexadecanoyl-[acp] <=> (3R)-3-Hydroxypalmitoyl-[acyl-carrier protein]. (3R)-3-Hydroxypalmitoyl-[acyl-carrier protein] + NADP+ <=> 3-Oxohexadecanoyl-[acp] + NADPH + H+ (R04543, EC 1.1.1.100). Catalysed by 3-oxoacyl-[acyl-carrier protein] reductase: EZH22_02845, EZH22_02850, EZH22_05075, EZH22_10310, EZH22_14315, EZH22_15210, EZH22_16535, EZH22_16690, EZH22_25740, fabG, EZH22_28050.
(27) (3R)-3-Hydroxypalmitoyl-[acyl-carrier protein] <=> trans-Hexadec-2-enoyl-[acp]. (3R)-3-Hydroxypalmitoyl-[acyl-carrier protein] <=> trans-Hexadec-2-enoyl-[acp] + H2O (R04544, EC 4.2.1.59). Catalysed by 3-hydroxyacyl-[acyl-carrier protein] dehydratase / trans-2-decenoyl-[acyl-carrier protein] isomerase: fabA; 3-hydroxyacyl-[acyl-carrier-protein] dehydratase: EZH22_16550, fabZ.
(28) trans-Hexadec-2-enoyl-[acp] <=> Hexadecanoyl-[acp]. Hexadecanoyl-[acp] + NAD+ <=> trans-Hexadec-2-enoyl-[acp] + NADH + H+ (R04969, EC 1.3.1.9). Catalysed by enoyl-[acyl-carrier protein] reductase I: fabI. Alternatively: Hexadecanoyl-[acp] + NADP+ <=> trans-Hexadec-2-enoyl-[acp] + NADPH + H+ (R04970, EC 1.3.1.10). Catalysed by enoyl-[acyl-carrier protein] reductase I: fabI.

beta-Oxidation (module M00087, complete in this genome)
(1) Palmitoyl-CoA <=> trans-Hexadec-2-enoyl-CoA. Palmitoyl-CoA + FAD <=> trans-Hexadec-2-enoyl-CoA + FADH2 (R01279, EC 1.3.8.7, 1.3.8.8). Catalysed by acyl-CoA dehydrogenase: EZH22_00435, EZH22_02165, EZH22_06240, EZH22_10185, EZH22_12130, EZH22_14215, EZH22_15810, EZH22_21700, EZH22_23025, EZH22_28630, EZH22_28785; long-chain-acyl-CoA dehydrogenase: EZH22_12400, EZH22_12635.
(2) trans-Hexadec-2-enoyl-CoA <=> (S)-3-Hydroxyhexadecanoyl-CoA. (S)-3-Hydroxyhexadecanoyl-CoA <=> trans-Hexadec-2-enoyl-CoA + H2O (R04738, EC 4.2.1.17). Catalysed by enoyl-CoA hydratase: EZH22_10815; 3-hydroxyacyl-CoA dehydrogenase / enoyl-CoA hydratase / 3-hydroxybutyryl-CoA epimerase: EZH22_12390.
(3) (S)-3-Hydroxyhexadecanoyl-CoA <=> 3-Oxopalmitoyl-CoA. (S)-3-Hydroxyhexadecanoyl-CoA + NAD+ <=> 3-Oxopalmitoyl-CoA + NADH + H+ (R04737, EC 1.1.1.35). Catalysed by 3-hydroxyacyl-CoA dehydrogenase / enoyl-CoA hydratase / 3-hydroxybutyryl-CoA epimerase: EZH22_12390; 3-hydroxyacyl-CoA dehydrogenase: EZH22_02700, EZH22_14565, EZH22_18535, EZH22_21900, EZH22_27910.
(4) 3-Oxopalmitoyl-CoA <=> Tetradecanoyl-CoA + Acetyl-CoA. Tetradecanoyl-CoA + Acetyl-CoA <=> CoA + 3-Oxopalmitoyl-CoA (R03991, EC 2.3.1.16). Catalysed by acetyl-CoA acyltransferase: EZH22_18540.
(5) Tetradecanoyl-CoA <=> trans-Tetradec-2-enoyl-CoA. Tetradecanoyl-CoA + FAD <=> trans-Tetradec-2-enoyl-CoA + FADH2 (R03990, EC 1.3.8.7, 1.3.8.8). Catalysed by acyl-CoA dehydrogenase: EZH22_00435, EZH22_02165, EZH22_06240, EZH22_10185, EZH22_12130, EZH22_14215, EZH22_15810, EZH22_21700, EZH22_23025, EZH22_28630, EZH22_28785; long-chain-acyl-CoA dehydrogenase: EZH22_12400, EZH22_12635.
(6) trans-Tetradec-2-enoyl-CoA <=> (S)-3-Hydroxytetradecanoyl-CoA. (S)-3-Hydroxytetradecanoyl-CoA <=> trans-Tetradec-2-enoyl-CoA + H2O (R04740, EC 4.2.1.17). Catalysed by enoyl-CoA hydratase: EZH22_10815; 3-hydroxyacyl-CoA dehydrogenase / enoyl-CoA hydratase / 3-hydroxybutyryl-CoA epimerase: EZH22_12390.
(7) (S)-3-Hydroxytetradecanoyl-CoA <=> 3-Oxotetradecanoyl-CoA. (S)-3-Hydroxytetradecanoyl-CoA + NAD+ <=> 3-Oxotetradecanoyl-CoA + NADH (R04739, EC 1.1.1.35). Catalysed by 3-hydroxyacyl-CoA dehydrogenase / enoyl-CoA hydratase / 3-hydroxybutyryl-CoA epimerase: EZH22_12390; 3-hydroxyacyl-CoA dehydrogenase: EZH22_02700, EZH22_14565, EZH22_18535, EZH22_21900, EZH22_27910.
(8) 3-Oxotetradecanoyl-CoA <=> Lauroyl-CoA + Acetyl-CoA. Lauroyl-CoA + Acetyl-CoA <=> CoA + 3-Oxotetradecanoyl-CoA (R03858, EC 2.3.1.16). Catalysed by acetyl-CoA acyltransferase: EZH22_18540.
(9) Lauroyl-CoA <=> 2-trans-Dodecenoyl-CoA. Lauroyl-CoA + FAD <=> 2-trans-Dodecenoyl-CoA + FADH2 (R03857, EC 1.3.8.7, 1.3.8.8). Catalysed by acyl-CoA dehydrogenase: EZH22_00435, EZH22_02165, EZH22_06240, EZH22_10185, EZH22_12130, EZH22_14215, EZH22_15810, EZH22_21700, EZH22_23025, EZH22_28630, EZH22_28785; long-chain-acyl-CoA dehydrogenase: EZH22_12400, EZH22_12635.
(10) 2-trans-Dodecenoyl-CoA <=> (S)-3-Hydroxydodecanoyl-CoA. (S)-3-Hydroxydodecanoyl-CoA <=> 2-trans-Dodecenoyl-CoA + H2O (R04170, EC 4.2.1.17). Catalysed by enoyl-CoA hydratase: EZH22_10815; 3-hydroxyacyl-CoA dehydrogenase / enoyl-CoA hydratase / 3-hydroxybutyryl-CoA epimerase: EZH22_12390.
(11) (S)-3-Hydroxydodecanoyl-CoA <=> 3-Oxododecanoyl-CoA. (S)-3-Hydroxydodecanoyl-CoA + NAD+ <=> 3-Oxododecanoyl-CoA + NADH + H+ (R04741, EC 1.1.1.35). Catalysed by 3-hydroxyacyl-CoA dehydrogenase / enoyl-CoA hydratase / 3-hydroxybutyryl-CoA epimerase: EZH22_12390; 3-hydroxyacyl-CoA dehydrogenase: EZH22_02700, EZH22_14565, EZH22_18535, EZH22_21900, EZH22_27910.
(12) 3-Oxododecanoyl-CoA <=> Decanoyl-CoA + Acetyl-CoA. Decanoyl-CoA + Acetyl-CoA <=> CoA + 3-Oxododecanoyl-CoA (R04742, EC 2.3.1.16). Catalysed by acetyl-CoA acyltransferase: EZH22_18540.
(13) Decanoyl-CoA <=> trans-Dec-2-enoyl-CoA. Decanoyl-CoA + FAD <=> trans-Dec-2-enoyl-CoA + FADH2 (R04754, EC 1.3.8.7, 1.3.8.8). Catalysed by acyl-CoA dehydrogenase: EZH22_00435, EZH22_02165, EZH22_06240, EZH22_10185, EZH22_12130, EZH22_14215, EZH22_15810, EZH22_21700, EZH22_23025, EZH22_28630, EZH22_28785; long-chain-acyl-CoA dehydrogenase: EZH22_12400, EZH22_12635.
(14) trans-Dec-2-enoyl-CoA <=> (S)-Hydroxydecanoyl-CoA. (S)-Hydroxydecanoyl-CoA <=> trans-Dec-2-enoyl-CoA + H2O (R04744, EC 4.2.1.17). Catalysed by enoyl-CoA hydratase: EZH22_10815; 3-hydroxyacyl-CoA dehydrogenase / enoyl-CoA hydratase / 3-hydroxybutyryl-CoA epimerase: EZH22_12390.
(15) (S)-Hydroxydecanoyl-CoA <=> 3-Oxodecanoyl-CoA. (S)-Hydroxydecanoyl-CoA + NAD+ <=> 3-Oxodecanoyl-CoA + NADH + H+ (R04743, EC 1.1.1.35). Catalysed by 3-hydroxyacyl-CoA dehydrogenase: EZH22_02700, EZH22_14565, EZH22_18535, EZH22_21900, EZH22_27910.
(16) 3-Oxodecanoyl-CoA <=> Octanoyl-CoA + Acetyl-CoA. Octanoyl-CoA + Acetyl-CoA <=> CoA + 3-Oxodecanoyl-CoA (R03778, EC 2.3.1.16). Catalysed by acetyl-CoA acyltransferase: EZH22_18540.
(17) Octanoyl-CoA <=> trans-Oct-2-enoyl-CoA. Octanoyl-CoA + FAD <=> trans-Oct-2-enoyl-CoA + FADH2 (R03777, EC 1.3.8.7, 1.3.8.8). Catalysed by acyl-CoA dehydrogenase: EZH22_00435, EZH22_02165, EZH22_06240, EZH22_10185, EZH22_12130, EZH22_14215, EZH22_15810, EZH22_21700, EZH22_23025, EZH22_28630, EZH22_28785; long-chain-acyl-CoA dehydrogenase: EZH22_12400, EZH22_12635.
(18) trans-Oct-2-enoyl-CoA <=> (S)-3-Hydroxyoctanoyl-CoA. (S)-3-Hydroxyoctanoyl-CoA <=> trans-Oct-2-enoyl-CoA + H2O (R04746, EC 4.2.1.17). Catalysed by enoyl-CoA hydratase: EZH22_10815; 3-hydroxyacyl-CoA dehydrogenase / enoyl-CoA hydratase / 3-hydroxybutyryl-CoA epimerase: EZH22_12390.
(19) (S)-3-Hydroxyoctanoyl-CoA <=> 3-Oxooctanoyl-CoA. (S)-3-Hydroxyoctanoyl-CoA + NAD+ <=> 3-Oxooctanoyl-CoA + NADH + H+ (R04745, EC 1.1.1.35). Catalysed by 3-hydroxyacyl-CoA dehydrogenase / enoyl-CoA hydratase / 3-hydroxybutyryl-CoA epimerase: EZH22_12390; 3-hydroxyacyl-CoA dehydrogenase: EZH22_02700, EZH22_14565, EZH22_18535, EZH22_21900, EZH22_27910.
(20) 3-Oxooctanoyl-CoA <=> Hexanoyl-CoA + Acetyl-CoA. Hexanoyl-CoA + Acetyl-CoA <=> CoA + 3-Oxooctanoyl-CoA (R04747, EC 2.3.1.16). Catalysed by acetyl-CoA acyltransferase: EZH22_18540.
(21) Hexanoyl-CoA <=> trans-Hex-2-enoyl-CoA. Hexanoyl-CoA + FAD <=> trans-Hex-2-enoyl-CoA + FADH2 (R04751, EC 1.3.8.1, 1.3.8.7, 1.3.8.8). Catalysed by butyryl-CoA dehydrogenase: EZH22_18195; acyl-CoA dehydrogenase: EZH22_00435, EZH22_02165, EZH22_06240, EZH22_10185, EZH22_12130, EZH22_14215, EZH22_15810, EZH22_21700, EZH22_23025, EZH22_28630, EZH22_28785; long-chain-acyl-CoA dehydrogenase: EZH22_12400, EZH22_12635.
(22) trans-Hex-2-enoyl-CoA <=> (S)-Hydroxyhexanoyl-CoA. (S)-Hydroxyhexanoyl-CoA <=> trans-Hex-2-enoyl-CoA + H2O (R04749, EC 4.2.1.17). Catalysed by enoyl-CoA hydratase: EZH22_10815; 3-hydroxyacyl-CoA dehydrogenase / enoyl-CoA hydratase / 3-hydroxybutyryl-CoA epimerase: EZH22_12390.
(23) (S)-Hydroxyhexanoyl-CoA <=> 3-Oxohexanoyl-CoA. (S)-Hydroxyhexanoyl-CoA + NAD+ <=> 3-Oxohexanoyl-CoA + NADH + H+ (R04748, EC 1.1.1.35). Catalysed by 3-hydroxyacyl-CoA dehydrogenase / enoyl-CoA hydratase / 3-hydroxybutyryl-CoA epimerase: EZH22_12390; 3-hydroxyacyl-CoA dehydrogenase: EZH22_02700, EZH22_14565, EZH22_18535, EZH22_21900, EZH22_27910.
(24) 3-Oxohexanoyl-CoA <=> Butanoyl-CoA + Acetyl-CoA. Acetyl-CoA + Butanoyl-CoA <=> CoA + 3-Oxohexanoyl-CoA (R01177, EC 2.3.1.16, 2.3.1.9). Catalysed by acetyl-CoA C-acetyltransferase: EZH22_00350, EZH22_00425, bktB (EZH22_02600), EZH22_04520, EZH22_05245, bktB (EZH22_05815), EZH22_10300, EZH22_10520, EZH22_12385, EZH22_14360, EZH22_16335, EZH22_18200, EZH22_21895, EZH22_26605; acetyl-CoA acyltransferase: EZH22_18540.
(25) Butanoyl-CoA <=> Crotonoyl-CoA. Butanoyl-CoA + FAD <=> FADH2 + Crotonoyl-CoA (R01175, EC 1.3.8.1, 1.3.8.7). Catalysed by butyryl-CoA dehydrogenase: EZH22_18195; acyl-CoA dehydrogenase: EZH22_00435, EZH22_02165, EZH22_06240, EZH22_10185, EZH22_12130, EZH22_14215, EZH22_15810, EZH22_21700, EZH22_23025, EZH22_28630, EZH22_28785.
(26) Crotonoyl-CoA <=> (S)-3-Hydroxybutanoyl-CoA. (S)-3-Hydroxybutanoyl-CoA <=> Crotonoyl-CoA + H2O (R03026, EC 4.2.1.150, 4.2.1.17). Catalysed by enoyl-CoA hydratase: EZH22_10815; short-chain-enoyl-CoA hydratase: EZH22_12595, EZH22_12645; 3-hydroxyacyl-CoA dehydrogenase / enoyl-CoA hydratase / 3-hydroxybutyryl-CoA epimerase: EZH22_12390.
(27) (S)-3-Hydroxybutanoyl-CoA <=> Acetoacetyl-CoA. (S)-3-Hydroxybutanoyl-CoA + NAD+ <=> Acetoacetyl-CoA + NADH + H+ (R01975, EC 1.1.1.35). Catalysed by 3-hydroxyacyl-CoA dehydrogenase / enoyl-CoA hydratase / 3-hydroxybutyryl-CoA epimerase: EZH22_12390; 3-hydroxyacyl-CoA dehydrogenase: EZH22_02700, EZH22_14565, EZH22_18535, EZH22_21900, EZH22_27910.
(28) Acetoacetyl-CoA <=> Acetyl-CoA. 2 Acetyl-CoA <=> CoA + Acetoacetyl-CoA (R00238, EC 2.3.1.16, 2.3.1.9). Catalysed by acetyl-CoA C-acetyltransferase: EZH22_00350, EZH22_00425, bktB, EZH22_04520, EZH22_05245, EZH22_10300, EZH22_10520, EZH22_12385, EZH22_14360, EZH22_16335, EZH22_18200, EZH22_21895, EZH22_26605; acetyl-CoA acyltransferase: EZH22_18540.

Reductive pentose phosphate cycle (Calvin cycle) (module M00165, complete in this genome)
(1) CO2 + D-Ribulose 1,5-bisphosphate <=> 3-Phospho-D-glycerate. D-Ribulose 1,5-bisphosphate + CO2 + H2O <=> 2 3-Phospho-D-glycerate (R00024, EC 4.1.1.39). Catalysed by ribulose-bisphosphate carboxylase large chain: EZH22_07030; ribulose-bisphosphate carboxylase small chain: EZH22_07025.
(2) 3-Phospho-D-glycerate <=> 3-Phospho-D-glyceroyl phosphate. ATP + 3-Phospho-D-glycerate <=> ADP + 3-Phospho-D-glyceroyl phosphate (R01512, EC 2.7.2.3). Catalysed by phosphoglycerate kinase: EZH22_03030.
(3) 3-Phospho-D-glyceroyl phosphate <=> D-Glyceraldehyde 3-phosphate. D-Glyceraldehyde 3-phosphate + Orthophosphate + NAD+ <=> 3-Phospho-D-glyceroyl phosphate + NADH + H+ (R01061, EC 1.2.1.12). Catalysed by glyceraldehyde 3-phosphate dehydrogenase (phosphorylating): gap (EZH22_03025).
(4) D-Glyceraldehyde 3-phosphate <=> Glycerone phosphate (R01015, EC 5.3.1.1). Catalysed by triosephosphate isomerase (TIM): EZH22_20730.
(5) D-Glyceraldehyde 3-phosphate + Glycerone phosphate <=> D-Fructose 1,6-bisphosphate. D-Fructose 1,6-bisphosphate <=> Glycerone phosphate + D-Glyceraldehyde 3-phosphate (R01068, EC 4.1.2.13). Catalysed by fructose-bisphosphate aldolase, class I: EZH22_03035; fructose-bisphosphate aldolase, class II: EZH22_07000.
(6) D-Fructose 1,6-bisphosphate <=> D-Fructose 6-phosphate. D-Fructose 1,6-bisphosphate + H2O <=> D-Fructose 6-phosphate + Orthophosphate (R00762, EC 3.1.3.11). Catalysed by fructose-1,6-bisphosphatase I: EZH22_23930; fructose-1,6-bisphosphatase II / sedoheptulose-1,7-bisphosphatase: glpX (EZH22_18085).
(7) D-Fructose 6-phosphate + D-Glyceraldehyde 3-phosphate <=> D-Erythrose 4-phosphate + D-Xylulose 5-phosphate (R01067, EC 2.2.1.1). Catalysed by transketolase: tkt (EZH22_03020), tkt (EZH22_07005).
(8) D-Erythrose 4-phosphate + Glycerone phosphate <=> Sedoheptulose 1,7-bisphosphate. Sedoheptulose 1,7-bisphosphate <=> Glycerone phosphate + D-Erythrose 4-phosphate (R01829, EC 4.1.2.13). Catalysed by fructose-bisphosphate aldolase, class I: EZH22_03035; fructose-bisphosphate aldolase, class II: EZH22_07000.
(9) From the product of step 7: D-Erythrose 4-phosphate + D-Fructose 6-phosphate <=> Sedoheptulose 7-phosphate + D-Glyceraldehyde 3-phosphate. Sedoheptulose 7-phosphate + D-Glyceraldehyde 3-phosphate <=> D-Erythrose 4-phosphate + D-Fructose 6-phosphate (R08575, EC 2.2.1.2). Catalysed by transaldolase: EZH22_15145.
(10) From the product of step 8: Sedoheptulose 1,7-bisphosphate <=> Sedoheptulose 7-phosphate. Sedoheptulose 1,7-bisphosphate + H2O <=> Sedoheptulose 7-phosphate + Orthophosphate (R01845, EC 3.1.3.11, 3.1.3.37). Catalysed by fructose-1,6-bisphosphatase II / sedoheptulose-1,7-bisphosphatase: glpX.
(11) Sedoheptulose 7-phosphate + D-Glyceraldehyde 3-phosphate <=> D-Ribose 5-phosphate + D-Xylulose 5-phosphate (R01641, EC 2.2.1.1). Catalysed by transketolase: tkt.
(12) D-Ribose 5-phosphate <=> D-Ribulose 5-phosphate (R01056, EC 5.3.1.6). Catalysed by ribose 5-phosphate isomerase A: rpiA (EZH22_17275).
(13) From the product of step 11: D-Xylulose 5-phosphate <=> D-Ribulose 5-phosphate. D-Ribulose 5-phosphate <=> D-Xylulose 5-phosphate (R01529, EC 5.1.3.1). Catalysed by ribulose-phosphate 3-epimerase: rpe (EZH22_06995).
(14) D-Ribulose 5-phosphate <=> D-Ribulose 1,5-bisphosphate. ATP + D-Ribulose 5-phosphate <=> ADP + D-Ribulose 1,5-bisphosphate (R01523, EC 2.7.1.19). Catalysed by phosphoribulokinase: EZH22_07010.

Citrate cycle (TCA cycle, Krebs cycle) (module M00009, complete in this genome)
(1) Acetyl-CoA + Oxaloacetate <=> Citrate. Citrate + CoA <=> Acetyl-CoA + H2O + Oxaloacetate (R00351, EC 2.3.3.1). Catalysed by citrate synthase: EZH22_12230, gltA (EZH22_18630).
(2) Citrate <=> Isocitrate. Citrate <=> cis-Aconitate + H2O (R01325, EC 4.2.1.3). Catalysed by aconitate hydratase: acnA (EZH22_27430). Then: Isocitrate <=> cis-Aconitate + H2O (R01900, EC 4.2.1.3). Catalysed by aconitate hydratase: acnA. Alternatively: Citrate <=> Isocitrate (R01324, EC 4.2.1.3). Catalysed by aconitate hydratase: acnA.
(3) Isocitrate <=> 2-Oxoglutarate. Isocitrate + NADP+ <=> Oxalosuccinate + NADPH + H+ (R01899, EC 1.1.1.42). Catalysed by isocitrate dehydrogenase: EZH22_23060. Then: Oxalosuccinate <=> 2-Oxoglutarate + CO2 (R00268, EC 1.1.1.42). Catalysed by isocitrate dehydrogenase: EZH22_23060. Alternatively: Isocitrate + NADP+ <=> 2-Oxoglutarate + CO2 + NADPH + H+ (R00267, EC 1.1.1.42). Catalysed by isocitrate dehydrogenase: EZH22_23060.
(4) 2-Oxoglutarate + Enzyme N6-(lipoyl)lysine => [Dihydrolipoyllysine-residue succinyltransferase] S-succinyldihydrolipoyllysine. 2-Oxoglutarate + Thiamin diphosphate <=> 3-Carboxy-1-hydroxypropyl-ThPP + CO2 (R00621, EC 1.2.4.2). Catalysed by 2-oxoglutarate dehydrogenase E1 component: EZH22_03860. Then: 3-Carboxy-1-hydroxypropyl-ThPP + Enzyme N6-(lipoyl)lysine <=> [Dihydrolipoyllysine-residue succinyltransferase] S-succinyldihydrolipoyllysine + Thiamin diphosphate (R03316, EC 1.2.4.2). Catalysed by 2-oxoglutarate dehydrogenase E1 component: EZH22_03860. Alternatively: 2-Oxoglutarate + Enzyme N6-(lipoyl)lysine <=> [Dihydrolipoyllysine-residue succinyltransferase] S-succinyldihydrolipoyllysine + CO2 (R01700, EC 1.2.4.2). Catalysed by 2-oxoglutarate dehydrogenase E1 component: EZH22_03860.
(5) [Dihydrolipoyllysine-residue succinyltransferase] S-succinyldihydrolipoyllysine => Succinyl-CoA + Enzyme N6-(dihydrolipoyl)lysine. Succinyl-CoA + Enzyme N6-(dihydrolipoyl)lysine <=> CoA + [Dihydrolipoyllysine-residue succinyltransferase] S-succinyldihydrolipoyllysine (R02570, EC 2.3.1.61). Catalysed by 2-oxoglutarate dehydrogenase E2 component (dihydrolipoamide succinyltransferase): odhB (EZH22_03850).
(6) Enzyme N6-(dihydrolipoyl)lysine <=> Enzyme N6-(lipoyl)lysine. Enzyme N6-(dihydrolipoyl)lysine + NAD+ <=> Enzyme N6-(lipoyl)lysine + NADH + H+ (R07618, EC 1.8.1.4). Catalysed by dihydrolipoyl dehydrogenase: lpdA (EZH22_02010), EZH22_03840, lpdA (EZH22_21985).
(7) Succinyl-CoA <=> Succinate. ATP + Succinate + CoA <=> ADP + Orthophosphate + Succinyl-CoA (R00405, EC 6.2.1.5). Catalysed by succinyl-CoA synthetase alpha subunit: sucD (EZH22_03135), sucD (EZH22_03865), EZH22_25700; succinyl-CoA synthetase beta subunit: sucC (EZH22_03140), sucC (EZH22_03870), EZH22_25705. Alternatively: Succinyl-CoA + Acetate <=> Acetyl-CoA + Succinate (R10343, EC 2.8.3.18). Catalysed by succinyl-CoA:acetate CoA-transferase: EZH22_06990.
(8) Succinate <=> Fumarate. Quinone + Succinate <=> Hydroquinone + Fumarate (R02164, EC 1.3.5.1). Catalysed by succinate dehydrogenase flavoprotein subunit: EZH22_04710, EZH22_12955; succinate dehydrogenase iron-sulfur subunit: EZH22_04715; succinate dehydrogenase cytochrome b subunit: sdhC (EZH22_04700); succinate dehydrogenase membrane anchor subunit: sdhD (EZH22_04705).
(9) Fumarate <=> (S)-Malate. (S)-Malate <=> Fumarate + H2O (R01082, EC 4.2.1.2). Catalysed by fumarate hydratase, class II: fumC (EZH22_17780).
(10) (S)-Malate <=> Oxaloacetate. (S)-Malate + NAD+ <=> Oxaloacetate + NADH + H+ (R00342, EC 1.1.1.37). Catalysed by malate dehydrogenase: mdh (EZH22_03875), EZH22_17810.

Valine/isoleucine biosynthesis, pyruvate => valine / 2-oxobutanoate => isoleucine (module M00019, complete in this genome)
(1) Pyruvate <=> (S)-2-Acetolactate. (S)-2-Acetolactate + CO2 <=> 2 Pyruvate (R00226, EC 2.2.1.6). Catalysed by acetolactate synthase I/II/III large subunit: EZH22_13165, EZH22_15115, EZH22_25695; acetolactate synthase I/III small subunit: ilvN (EZH22_15120).
(2) (S)-2-Acetolactate <=> 3-Hydroxy-3-methyl-2-oxobutanoic acid (R05071, EC 1.1.1.86). Catalysed by ketol-acid reductoisomerase: ilvC (EZH22_15125).
(3) 3-Hydroxy-3-methyl-2-oxobutanoic acid => (R)-2,3-Dihydroxy-3-methylbutanoate. (R)-2,3-Dihydroxy-3-methylbutanoate + NADP+ <=> 3-Hydroxy-3-methyl-2-oxobutanoic acid + NADPH + H+ (R04440, EC 1.1.1.86). Catalysed by ketol-acid reductoisomerase: ilvC.
  Alternative to steps 2-3: (S)-2-Acetolactate => (R)-2,3-Dihydroxy-3-methylbutanoate. (R)-2,3-Dihydroxy-3-methylbutanoate + NADP+ <=> (S)-2-Acetolactate + NADPH + H+ (R04439, EC 1.1.1.86). Catalysed by ketol-acid reductoisomerase: ilvC.
(4) (R)-2,3-Dihydroxy-3-methylbutanoate <=> 3-Methyl-2-oxobutanoic acid. (R)-2,3-Dihydroxy-3-methylbutanoate <=> 3-Methyl-2-oxobutanoic acid + H2O (R04441, EC 4.2.1.9). Catalysed by dihydroxy-acid dehydratase: ilvD (EZH22_04295).
(5) 3-Methyl-2-oxobutanoic acid <=> L-Valine. L-Valine + 2-Oxoglutarate <=> 3-Methyl-2-oxobutanoic acid + L-Glutamate (R01214, EC 2.6.1.42). Catalysed by branched-chain amino acid aminotransferase: EZH22_11105, EZH22_19885.
(6) New starting compound: 2-Oxobutanoate <=> (S)-2-Aceto-2-hydroxybutanoate. Pyruvate + 2-Oxobutanoate <=> (S)-2-Aceto-2-hydroxybutanoate + CO2 (R08648, EC 2.2.1.6). Catalysed by acetolactate synthase I/II/III large subunit: EZH22_13165, EZH22_15115, EZH22_25695; acetolactate synthase I/III small subunit: ilvN.
(7) (S)-2-Aceto-2-hydroxybutanoate <=> (R)-3-Hydroxy-3-methyl-2-oxopentanoate (R05069, EC 1.1.1.86). Catalysed by ketol-acid reductoisomerase: ilvC.
(8) (R)-3-Hydroxy-3-methyl-2-oxopentanoate => (R)-2,3-Dihydroxy-3-methylpentanoate. (R)-2,3-Dihydroxy-3-methylpentanoate + NADP+ <=> (R)-3-Hydroxy-3-methyl-2-oxopentanoate + NADPH + H+ (R05068, EC 1.1.1.86). Catalysed by ketol-acid reductoisomerase: ilvC.
(9) (R)-2,3-Dihydroxy-3-methylpentanoate <=> (S)-3-Methyl-2-oxopentanoic acid. (R)-2,3-Dihydroxy-3-methylpentanoate <=> (S)-3-Methyl-2-oxopentanoic acid + H2O (R05070, EC 4.2.1.9). Catalysed by dihydroxy-acid dehydratase: ilvD.
(10) (S)-3-Methyl-2-oxopentanoic acid <=> L-Isoleucine. L-Isoleucine + 2-Oxoglutarate <=> (S)-3-Methyl-2-oxopentanoic acid + L-Glutamate (R02199, EC 2.6.1.42). Catalysed by branched-chain amino acid aminotransferase: EZH22_11105, EZH22_19885.

De novo purine biosynthesis, PRPP + glutamine => IMP (module M00048, complete in this genome)
(1) 5-Phospho-alpha-D-ribose 1-diphosphate + L-Glutamine <=> 5-Phosphoribosylamine. 5-Phosphoribosylamine + Diphosphate + L-Glutamate <=> L-Glutamine + 5-Phospho-alpha-D-ribose 1-diphosphate + H2O (R01072, EC 2.4.2.14). Catalysed by amidophosphoribosyltransferase: EZH22_27345.
(2) 5-Phosphoribosylamine <=> 5'-Phosphoribosylglycinamide. ATP + 5-Phosphoribosylamine + Glycine <=> ADP + Orthophosphate + 5'-Phosphoribosylglycinamide (R04144, EC 6.3.4.13). Catalysed by phosphoribosylamine---glycine ligase: purD (EZH22_15065).
(3) 5'-Phosphoribosylglycinamide <=> 5'-Phosphoribosyl-N-formylglycinamide. 10-Formyltetrahydrofolate + 5'-Phosphoribosylglycinamide <=> Tetrahydrofolate + 5'-Phosphoribosyl-N-formylglycinamide (R04325, EC 2.1.2.2). Catalysed by phosphoribosylglycinamide formyltransferase 1: EZH22_13575.
(4) 5'-Phosphoribosyl-N-formylglycinamide <=> 2-(Formamido)-N1-(5'-phosphoribosyl)acetamidine. ATP + 5'-Phosphoribosyl-N-formylglycinamide + L-Glutamine + H2O <=> ADP + Orthophosphate + 2-(Formamido)-N1-(5'-phosphoribosyl)acetamidine + L-Glutamate (R04463, EC 6.3.5.3). Catalysed by phosphoribosylformylglycinamidine synthase subunit PurS: purS (EZH22_19150); phosphoribosylformylglycinamidine synthase subunit PurQ / glutaminase: purQ (EZH22_19155); phosphoribosylformylglycinamidine synthase subunit PurL: purL (EZH22_19165).
